Membrane Lipid Metabolism in Escherichia coli (genome 562.54942)
Subsystem of BiGGr 562_54942, a genome-scale metabolic model of Escherichia coli (genome 562.54942). It holds 29 reactions and 10 genes.
The model file names no subsystems; reactions are grouped by the subsystem or pathway that their identifiers have in BiGG, VMH, KEGG or MetaCyc, so a group may be only a fragment of its pathway.

reaction | equation | compartment | EC | gene rule | PMID
CTECOAI8: 3-cis-2-trans-enoyl-CoA isomerase | oleoyl-CoA(4-) <-> trans-2-octadecenoyl-CoA(4-) | cytosol | 5.3.3.8 | ECAGCDON_03762 | -
ECOAH8: 3-hydroxyacyl-CoA dehydratase (3-hydroxyoctadecanoyl-CoA) | (3S)-3-hydroxyoctadecanoyl-CoA(4-) <-> H2O + trans-2-octadecenoyl-CoA(4-) | cytosol | 4.2.1.134, 4.2.1.17 | ECAGCDON_02259 or ECAGCDON_03762 | -
CTECOAI6: 3-cis-2-trans-enoyl-CoA isomerase | (9Z)-myristoleoyl-CoA(4-) <-> trans-tetradec-2-enoyl-CoA(4-) | cytosol | 5.3.3.8 | ECAGCDON_03762 | -
ECOAH6: 3-hydroxyacyl-CoA dehydratase (3-hydroxytetradecanoyl-CoA) | (S)-3-hydroxytetradecanoyl-CoA(4-) <-> H2O + trans-tetradec-2-enoyl-CoA(4-) | cytosol | 4.2.1.17, 4.2.1.74 | ECAGCDON_02259 or ECAGCDON_03762 | -
CTECOAI7: 3-cis-2-trans-enoyl-CoA isomerase | palmitoleoyl-CoA(4-) <-> (E)-hexadec-2-enoyl-CoA(4-) | cytosol | 5.3.3.8 | ECAGCDON_03762 | -
ECOAH7: 3-hydroxyacyl-CoA dehydratase (3-hydroxyhexadecanoyl-CoA) | (S)-3-hydroxypalmitoyl-CoA(4-) <-> H2O + (E)-hexadec-2-enoyl-CoA(4-) | cytosol | 4.2.1.17, 4.2.1.74 | ECAGCDON_02259 or ECAGCDON_03762 | -
ECOAH4: 3-hydroxyacyl-CoA dehydratase (3-hydroxydecanoyl-CoA) | (S)-3-hydroxydecanoyl-CoA(4-) <-> trans-dec-2-enoyl-CoA(4-) + H2O | cytosol | 4.2.1.17, 4.2.1.74 | ECAGCDON_02259 or ECAGCDON_03762 | -
ACCOAC: acetyl-CoA carboxylase | acetyl-CoA(4-) + ATP(4-) + hydrogencarbonate -> ADP(3-) + hydron + malonyl-CoA(5-) + phosphate | cytosol | 6.4.1.2 | ECAGCDON_02234 and ECAGCDON_03162 and ECAGCDON_03163 and ECAGCDON_00178 | -
HACD6i: 3-hydroxyacyl-CoA dehydrogenase (3-oxotetradecanoyl-CoA) | 3-oxotetradecanoyl-CoA(4-) + hydron + NADH(2-) <-> (S)-3-hydroxytetradecanoyl-CoA(4-) + NAD(1-) | cytosol | 1.1.1.211, 1.1.1.35 | ECAGCDON_03762 or ECAGCDON_02259 | -
HACD4: 3-hydroxyacyl-CoA dehydrogenase (3-oxodecanoyl-CoA) | 3-oxodecanoyl-CoA(4-) + hydron + NADH(2-) <-> (S)-3-hydroxydecanoyl-CoA(4-) + NAD(1-) | cytosol | 1.1.1.211, 1.1.1.35 | ECAGCDON_03762 or ECAGCDON_02259 | -
HACD5: 3-hydroxyacyl-CoA dehydrogenase (3-oxododecanoyl-CoA) | 3-oxolauroyl-CoA(4-) + hydron + NADH(2-) <-> (S)-3-hydroxylauroyl-CoA(4-) + NAD(1-) | cytosol | 1.1.1.211, 1.1.1.35 | ECAGCDON_03762 or ECAGCDON_02259 | -
ECOAH5: 3-hydroxyacyl-CoA dehydratase (3-hydroxydodecanoyl-CoA) | (S)-3-hydroxylauroyl-CoA(4-) <-> trans-dodec-2-enoyl-CoA(4-) + H2O | cytosol | 4.2.1.17, 4.2.1.74 | ECAGCDON_02259 or ECAGCDON_03762 | -
HACD7: 3-hydroxyacyl-CoA dehydrogenase (3-oxohexadecanoyl-CoA) | 3-oxopalmitoyl-CoA(4-) + hydron + NADH(2-) <-> (S)-3-hydroxypalmitoyl-CoA(4-) + NAD(1-) | cytosol | 1.1.1.211, 1.1.1.35 | ECAGCDON_02259 or ECAGCDON_03762 | -
HACD1i: 3-hydroxyacyl-CoA dehydrogenase (acetoacetyl-CoA) | acetoacetyl-CoA(4-) + hydron + NADH(2-) <-> (S)-3-hydroxybutanoyl-CoA(4-) + NAD(1-) | cytosol | 1.1.1.35 | ECAGCDON_03762 or ECAGCDON_02259 | -
ECOAH1: 3-hydroxyacyl-CoA dehydratase (3-hydroxybutanoyl-CoA) | (S)-3-hydroxybutanoyl-CoA(4-) <-> crotonoyl-CoA(4-) + H2O | cytosol | 4.2.1.150, 4.2.1.17, 4.2.1.55 | ECAGCDON_02259 or ECAGCDON_03762 | -
HACD2i: 3-hydroxyacyl-CoA dehydrogenase (3-oxohexanoyl-CoA) | 3-oxohexanoyl-CoA(4-) + hydron + NADH(2-) <-> (S)-3-hydroxyhexanoyl-CoA(4-) + NAD(1-) | cytosol | 1.1.1.211, 1.1.1.35 | ECAGCDON_03762 or ECAGCDON_02259 | -
ECOAH2: 3-hydroxyacyl-CoA dehydratase (3-hydroxyhexanoyl-CoA) | (S)-3-hydroxyhexanoyl-CoA(4-) <-> H2O + trans-hex-2-enoyl-CoA(4-) | cytosol | 4.2.1.17, 4.2.1.74 | ECAGCDON_02259 or ECAGCDON_03762 | -
HACD3: 3-hydroxyacyl-CoA dehydrogenase (3-oxooctanoyl-CoA) | 3-oxooctanoyl-CoA(4-) + hydron + NADH(2-) <-> (S)-3-hydroxyoctanoyl-CoA(4-) + NAD(1-) | cytosol | 1.1.1.211, 1.1.1.35 | ECAGCDON_03762 or ECAGCDON_02259 | -
ECOAH3: 3-hydroxyacyl-CoA dehydratase (3-hydroxyoctanoyl-CoA) | (S)-3-hydroxyoctanoyl-CoA(4-) <-> H2O + trans-oct-2-enoyl-CoA(4-) | cytosol | 4.2.1.17, 4.2.1.74 | ECAGCDON_02259 or ECAGCDON_03762 | -
HACD8: 3-hydroxyacyl-CoA dehydrogenase (3-oxooctadecanoyl-CoA), peroxisomal | 3-oxooctadecanoyl-CoA(4-) + hydron + NADH(2-) <-> (3S)-3-hydroxyoctadecanoyl-CoA(4-) + NAD(1-) | cytosol | 1.1.1.35 | ECAGCDON_03762 or ECAGCDON_02259 | -
ACACT12: acetyl-CoA C-acyltransferase (tetradecanoyl-CoA) (r) | acetyl-CoA(4-) + myristoyl-CoA(4-) <-> 3-oxopalmitoyl-CoA(4-) + coenzyme A(4-) | cytosol | - | ECAGCDON_02260 or ECAGCDON_03761 | -
ACACT2r: acetyl-CoA C-acyltransferase (butanoyl-CoA) (r) | acetyl-CoA(4-) + butyryl-CoA(4-) <-> 3-oxohexanoyl-CoA(4-) + coenzyme A(4-) | cytosol | 2.3.1.16, 2.3.1.9 | ECAGCDON_02260 or ECAGCDON_03761 | -
ACACT3r: acetyl-CoA C-acyltransferase (hexanoyl-CoA) (r) | acetyl-CoA(4-) + hexanoyl-CoA(4-) <-> 3-oxooctanoyl-CoA(4-) + coenzyme A(4-) | cytosol | 2.3.1.9 | ECAGCDON_02260 or ECAGCDON_03761 | -
ACACT4r: acetyl-CoA C-acyltransferase (octanoyl-CoA) (r) | acetyl-CoA(4-) + octanoyl-CoA(4-) <-> 3-oxodecanoyl-CoA(4-) + coenzyme A(4-) | cytosol | 2.3.1.16, 2.3.1.9 | ECAGCDON_02260 or ECAGCDON_03761 | -
ACACT5r: acetyl-CoA C-acyltransferase (decanoyl-CoA) (r) | acetyl-CoA(4-) + decanoyl-CoA(4-) <-> 3-oxolauroyl-CoA(4-) + coenzyme A(4-) | cytosol | 2.3.1.9 | ECAGCDON_03761 or ECAGCDON_02260 | -
ACACT9: acetyl-CoA C-acyltransferase (dodecanoyl-CoA) (r) | acetyl-CoA(4-) + lauroyl-CoA(4-) <-> 3-oxotetradecanoyl-CoA(4-) + coenzyme A(4-) | cytosol | - | ECAGCDON_02260 or ECAGCDON_03761 | -
ACACT1r: acetyl-CoA C-acetyltransferase | 2 acetyl-CoA(4-) <-> acetoacetyl-CoA(4-) + coenzyme A(4-) | cytosol | 2.3.1.9 | ECAGCDON_02139 or ECAGCDON_02260 or ECAGCDON_03761 | -
ACACT8r: acetyl-CoA acyltransferase (hexadecanoyl-CoA), (r) | 3-oxooctadecanoyl-CoA(4-) + coenzyme A(4-) <-> acetyl-CoA(4-) + palmitoyl-CoA(4-) | cytosol | - | ECAGCDON_02260 or ECAGCDON_03761 | -
ACOXT: acetyl-CoA:oxalate CoA-transferase | acetyl-CoA(4-) + oxalate(2-) <-> acetate + oxalyl-CoA(5-) | cytosol | - | ECAGCDON_02289 | -

Genes: ECAGCDON_02259, ECAGCDON_03762, ECAGCDON_02234, ECAGCDON_03162, ECAGCDON_03163, ECAGCDON_00178, ECAGCDON_02260, ECAGCDON_03761, ECAGCDON_02139, ECAGCDON_02289